Model Exported from COBRA Toolbox (emilpaulitz/PCM): MetaCyc:L-valine biosynthesis
Organism: an organism or community that the file does not name
9 reactions and 4 genes.

1. pyruvate:pyruvate acetaldehydetransferase (decarboxylating);, EC 2.2.1.6
   2 Pyruvate + H+, proton + 1.04329 prot_G00798 → 2-Acetolactate + CO2, carbon dioxide  (chloroplast)
   Genes: ATIshikawa_3G44040

2. 2,3-Dihydroxy-3-methylbutanoate:NADP+ oxidoreductase (isomerizing), EC 1.1.1.86
   NADPH + H+, proton + 2-Acetolactate + 10.5407 prot_G00692 → NADP+ + (R)-2,3-dihydroxy-3-methylbutanoate  (chloroplast)
   Genes: ATIshikawa_3G53630

3. 2,3-Dihydroxy-3-methylbutanoate:NADP+ oxidoreductase (isomerizing) (reversible), EC 1.1.1.86
   NADP+ + (R)-2,3-dihydroxy-3-methylbutanoate + 3.27932 prot_G00692 → NADPH + H+, proton + 2-Acetolactate  (chloroplast)
   Genes: ATIshikawa_3G53630

4. (R)-2,3-dihydroxy-3-methylbutanoate:NADP+ oxidoreductase (isomerizing) (reversible), EC 1.1.1.86
   NADPH + H+, proton + 2-Acetolactate + 10.5407 prot_G00692 → NADP+ + (R)-2,3-dihydroxy-3-methylbutanoate  (chloroplast)
   Genes: ATIshikawa_3G53630

5. (R)-2,3-dihydroxy-3-methylbutanoate:NADP+ oxidoreductase (isomerizing), EC 1.1.1.86
   NADP+ + (R)-2,3-dihydroxy-3-methylbutanoate + 3.27932 prot_G00692 → NADPH + H+, proton + 2-Acetolactate  (chloroplast)
   Genes: ATIshikawa_3G53630

6. (R)-2,3-Dihydroxy-3-methylbutanoate hydro-lyase, EC 4.2.1.9
   (R)-2,3-dihydroxy-3-methylbutanoate + 0.599511 prot_G00850 → H2O, water + 3-Methyl-2-oxobutanoate  (chloroplast)
   Genes: ATIshikawa_3G33070

7. (R)-2,3-Dihydroxy-3-methylbutanoate hydro-lyase (reversible), EC 4.2.1.9
   H2O, water + 3-Methyl-2-oxobutanoate + 0.599511 prot_G00850 → (R)-2,3-dihydroxy-3-methylbutanoate  (chloroplast)
   Genes: ATIshikawa_3G33070

8. L-Valine:2-oxoglutarate aminotransferase (reversible), EC 2.6.1.42
   Glutamate + 3-Methyl-2-oxobutanoate + 0.0598643 prot_G00695 → alpha-Ketoglutarate, 2-Oxoglutarate + L-Valine  (chloroplast)
   Genes: ATIshikawa_3G45110

9. L-Valine:2-oxoglutarate aminotransferase, EC 2.6.1.42
   alpha-Ketoglutarate, 2-Oxoglutarate + L-Valine + 0.0846861 prot_G00695 → Glutamate + 3-Methyl-2-oxobutanoate  (chloroplast)
   Genes: ATIshikawa_3G45110